Pyrimidine metabolism in Sulfolobus islandicus (strain L.D.8.5 / Lassen #2)
Subsystem of Path2Models BMID000000140850, a genome-scale metabolic model of Sulfolobus islandicus (strain L.D.8.5 / Lassen #2). It holds 44 reactions and 75 genes.
The model assigns no subsystems; reactions are grouped by the KEGG pathway of their KEGG reaction, so a group may be only a fragment of its pathway. Arrows are two-way because the pipeline did not curate directions.

- UDP + ADP <=> ATP + UMP(2-) in the intracellular. ATP:UMP phosphotransferase (EC 2.7.4.14, 2.7.4.22, 2.7.4.25, 2.7.4.4), encoded by LD85_1358 or LD85_1652 or MetaCyc_GHS5_1336_MONOMER or MetaCyc_GHS5_1641_MONOMER or MetaCyc_GHS5_2335_MONOMER.
- uracil + 5-phosphoribosyl diphosphate <=> diphosphate(3-) + UMP(2-) in the intracellular. UMP:diphosphate phospho-alpha-D-ribosyltransferase (EC 2.4.2.9), encoded by LD85_2126 or MetaCyc_GHS5_2129_MONOMER.
- orotate + 5-phosphoribosyl diphosphate <=> diphosphate(3-) + orotidine 5'-phosphate(3-) in the intracellular. Orotidine-5'-phosphate:diphosphate phospho-alpha-D-ribosyl-transferase (EC 2.4.2.10), encoded by LD85_1724 or MetaCyc_GHS5_1714_MONOMER.
- H(+) + orotidine 5'-phosphate(3-) <=> CO(2) + UMP(2-) in the intracellular. orotidine-5'-phosphate carboxy-lyase (UMP-forming) (EC 4.1.1.23), encoded by LD85_1723 or MetaCyc_GHS5_1713_MONOMER or MetaCyc_GHS5_2198_MONOMER.
- H(+) + diphosphate(3-) + UMP(2-) <=> UTP (3-) + H2O in the intracellular. Uridine triphosphate pyrophosphohydrolase (EC 3.1.3.31, 3.1.4.1, 3.6.1.19, 3.6.1.23, 3.6.1.8, 3.6.1.9), encoded by LD85_1932.
- diphosphate(3-) + A 3'-phosphopolynucleotide <=> UTP (3-) + A 3'-phosphopolynucleotide in the intracellular. UTP:RNA uridylyltransferase (EC 2.7.7.48, 2.7.7.52, 2.7.7.6), encoded by LD85_1426 or LD85_1596 or LD85_1918 or LD85_1946 or LD85_1947 or LD85_2068 or LD85_2084 or LD85_2131 or LD85_2132 or LD85_2133 or LD85_2134 or LD85_2315 or LD85_2319 or LD85_1734 or LD85_2069 or LD85_2070.
- A 3'-phosphopolynucleotide + CTP(3-) <=> diphosphate(3-) + A 3'-phosphopolynucleotide in the intracellular. CTP:RNA cytidylyltransferase (DNA-directed) (EC 2.7.7.48, 2.7.7.6), encoded by LD85_1426 or LD85_1596 or LD85_1918 or LD85_1946 or LD85_1947 or LD85_2068 or LD85_2084 or LD85_2131 or LD85_2132 or LD85_2133 or LD85_2134 or LD85_2315 or LD85_2319 or LD85_1734 or LD85_2069 or LD85_2070.
- diphosphate(3-) + DNA <=> dCTP(3-) + DNA in the intracellular. Deoxycytidine triphosphate:DNA deoxynucleotidyltransferase (DNA-directed) (EC 2.7.7.7), encoded by LD85_0822 or LD85_1779 or LD85_1784 or LD85_2306.
- H(+) + ATP + dCDP <=> dCTP(3-) + ADP in the intracellular. ATP:dCDP phosphotransferase (EC 2.7.4.6), encoded by LD85_2129 or MetaCyc_GHS5_2132_MONOMER.
- H(+) + H2O + dCTP(3-) <=> NH4(+) + dUTP(3-) in the intracellular. dCTP aminohydrolase (EC 3.5.4.13, 3.5.4.14), encoded by LD85_2204 or LD85_2704 or MetaCyc_GHS5_2211_MONOMER or MetaCyc_GHS5_2708_MONOMER.
- H(+) + ATP + dUDP <=> dUTP(3-) + ADP in the intracellular. ATP:dUDP phosphotransferase (EC 2.7.4.6), encoded by LD85_2129 or MetaCyc_GHS5_2132_MONOMER.
- H2O + dUTP(3-) <=> H(+) + diphosphate(3-) + dUMP in the intracellular. dUTP nucleotidohydrolase (EC 3.6.1.19, 3.6.1.23), encoded by LD85_1932 or MetaCyc_GHS5_2211_MONOMER.
- H(+) + (6R)-5,10-methylenetetrahydrofolate + dUMP + NADPH <=> dTMP + NADP(+) + (6S)-5,6,7,8-tetrahydrofolate in the intracellular. 5,10-methylenetetrahydrofolate,NADPH:dUMP C-methyltransferase (EC 2.1.1.148), encoded by LD85_2038 or MetaCyc_GHS5_2036_MONOMER.
- dTDP + ADP <=> dTMP + ATP in the intracellular. ATP:dTMP phosphotransferase (EC 2.7.4.12, 2.7.4.9), encoded by LD85_0378 or LD85_0379 or LD85_1483 or MetaCyc_GHS5_376_MONOMER or MetaCyc_GHS5_377_MONOMER or MetaCyc_GHS5_1465_MONOMER.
- H(+) + thioredoxin disulfide + NADPH <=> thioredoxin + NADP(+) in the intracellular. NADPH:oxidized-thioredoxin oxidoreductase (EC 1.6.4.5, 1.8.1.9), encoded by LD85_0038 or LD85_0213 or LD85_2868 or MetaCyc_GHS5_214_MONOMER.
- H(+) + 3-oxopropanoate + NADPH <=> NADP(+) + 3-hydroxypropanoate in the intracellular. 3-hydroxypropionate:NADP+ oxidoreductase (EC 1.1.1.-, 1.1.1.298), encoded by LD85_1697 or MetaCyc_GHS5_297_MONOMER.
- thioredoxin + UDP <=> thioredoxin disulfide + H2O + dUDP in the intracellular. 2'-Deoxyuridine 5'-diphosphate:oxidized-thioredoxin 2'-oxidoreductase (EC 1.17.4.1), encoded by LD85_0295 or LD85_1405 or MetaCyc_GHS5_296_MONOMER.
- dUDP + ADP <=> dUMP + ATP in the intracellular. ATP:dUMP phosphotransferase (EC 2.7.4.14, 2.7.4.22, 2.7.4.25, 2.7.4.4, 2.7.4.9, 2.7.4.-), encoded by LD85_0378 or LD85_0379 or LD85_1483.
- thioredoxin + CDP <=> thioredoxin disulfide + H2O + dCDP in the intracellular. 2'-Deoxycytidine diphosphate:oxidized-thioredoxin 2'-oxidoreductase (EC 1.17.4.1), encoded by LD85_0295 or LD85_1405 or MetaCyc_GHS5_296_MONOMER or MetaCyc_GHS5_1383_MONOMER.
- dCDP + ADP <=> dCMP(2-) + ATP in the intracellular. ATP:dCMP phosphotransferase (EC 2.7.4.14, 2.7.4.25, 2.7.4.-), encoded by LD85_1652 or MetaCyc_GHS5_1641_MONOMER.
- H2O + dCDP <=> H(+) + dCMP(2-) + phosphate in the intracellular. dCDP nucleotidohydrolase (EC 3.6.1.12, 3.6.1.15, 3.6.1.19, 3.6.1.6, 3.6.1.9), encoded by LD85_1652.
- diphosphate(3-) + DNA <=> dTTP(3-) + DNA in the intracellular. deoxythymidine triphosphate:DNA deoxynucleotidyltransferase (DNA-directed) (EC 2.7.7.7), encoded by LD85_0822 or LD85_1779 or LD85_1784 or LD85_2306.
- H(+) + dTDP + ATP <=> dTTP(3-) + ADP in the intracellular. ATP:dTDP phosphotransferase (EC 2.7.4.6), encoded by LD85_2129.
- H(+) + H2O + CTP(3-) <=> UTP (3-) + NH4(+) in the intracellular. CTP aminohydrolase (EC 3.5.4.13), encoded by LD85_2204 or LD85_2704.
- 2 H(+) + CTP(3-) + ADP + phosphate <=> UTP (3-) + NH4(+) + ATP in the intracellular. UTP:ammonia ligase (ADP-forming) (EC 6.3.4.2), encoded by LD85_2192.
- H(+) + H2O + cytosine <=> NH4(+) + uracil in the intracellular. Cytosine aminohydrolase (EC 3.5.4.1), encoded by LD85_2862.
- H(+) + H2O + 5-methylcytosine <=> NH4(+) + thymine in the intracellular. 5-Methylcytosine aminohydrolase (EC 3.5.4.1), encoded by LD85_2862.
- H(+) + H2O + cytidine <=> NH4(+) + uridine in the intracellular. Cytidine aminohydrolase (EC 3.5.4.5), no gene assigned.
- H(+) + uridine + GTP <=> H(+) + GDP(2-) + UMP(2-) in the intracellular. GTP:uridine 5'-phosphotransferase (EC 2.7.1.48), no gene assigned.
- H(+) + cytidine + GTP <=> H(+) + GDP(2-) + CMP in the intracellular. GTP:cytidine 5'-phosphotransferase (EC 2.7.1.-, 2.7.1.48), no gene assigned.
- uridine + phosphate <=> uracil + alpha-D-ribose 1-phosphate(2-) in the intracellular. Uridine:phosphate alpha-D-ribosyltransferase (EC 2.4.2.2, 2.4.2.3), no gene assigned.
- H2O + pseudouridine 5'-phosphate(2-) <=> uracil + D-ribose 5-phosphate in the intracellular. uracil hydro-lyase (adding D-ribose 5-phosphate;pseudouridine-5'-phosphate-forming) (EC 3.2.-.-, 4.2.1.70), encoded by MetaCyc_GHS5_2230_MONOMER.
- H(+) + UDP + ATP <=> UTP (3-) + ADP in the intracellular. ATP:UDP phosphotransferase (EC 2.7.4.6), encoded by LD85_2129 or MetaCyc_GHS5_2132_MONOMER.
- 2 H(+) + CTP(3-) + ADP + L-glutamate + phosphate <=> UTP (3-) + H2O + ATP + L-glutamine zwitterion in the intracellular. UTP:L-glutamine amido-ligase (ADP-forming) (EC 6.3.4.2), encoded by LD85_2192 or MetaCyc_GHS5_2199_MONOMER.
- H2O + 2 ATP + L-glutamine zwitterion + bicarbonate <=> 2 H(+) + carbamoyl phosphate(2-) + 2 ADP + L-glutamate + phosphate in the intracellular. hydrogen-carbonate:L-glutamine amido-ligase (ADP-forming, carbamate-phosphorylating) (EC 6.3.5.5), encoded by LD85_1700 or LD85_1701 or MetaCyc_GHS5_261_MONOMER or MetaCyc_GHS5_1690_MONOMER or MetaCyc_GHS5_1691_MONOMER.
- H(+) + N-carbamoyl-L-aspartate(2-) + phosphate <=> carbamoyl phosphate(2-) + L-aspartate(1-) in the intracellular. carbamoyl-phosphate:L-aspartate carbamoyltransferase (EC 2.1.3.2), encoded by LD85_1725 or LD85_1726 or MetaCyc_GHS5_1715_MONOMER or MetaCyc_GHS5_1716_MONOMER.
- orotate + succinate(2-) <=> (S)-dihydroorotate + fumarate(2-) in the intracellular. (S)-dihydroorotate:fumarate oxidoreductase (EC 1.3.98.1), encoded by LD85_1729 or MetaCyc_GHS5_1719_MONOMER.
- H2O + (S)-dihydroorotate <=> H(+) + N-carbamoyl-L-aspartate(2-) in the intracellular. (S)-dihydroorotate amidohydrolase (EC 3.5.2.3), encoded by LD85_1728 or MetaCyc_GHS5_1718_MONOMER.
- orotate + a quinol <=> a quinone + (S)-dihydroorotate in the intracellular. (S)-dihydroorotate:quinone oxidoreductase (EC 1.3.5.2), encoded by LD85_1729.
- H(+) + NADH(2-) + orotate <=> (S)-dihydroorotate + NAD(+) in the intracellular. (S)-dihydroorotate:NAD+ oxidoreductase (EC 1.3.1.14, 1.3.3.2, 1.3.99.11), encoded by LD85_1729 or MetaCyc_GHS5_1719_MONOMER.
- H(+) + CDP + ATP <=> CTP(3-) + ADP in the intracellular. ATP:CDP phosphotransferase (EC 2.7.4.3, 2.7.4.6), encoded by LD85_2129 or MetaCyc_GHS5_2132_MONOMER.
- CDP + ADP <=> ATP + CMP in the intracellular. ATP:CMP phosphotransferase (EC 2.7.4.14, 2.7.4.25, 2.7.4.3), encoded by LD85_1652 or MetaCyc_GHS5_1641_MONOMER.
- H2O + 5,6-dihydrothymine <=> H(+) + 3-ureido-isobutyrate in the intracellular. 5,6-Dihydrothymine amidohydrolase (EC 3.5.2.2), encoded by MetaCyc_GHS5_584_MONOMER.
- H2O + 5,6-dihydrouracil <=> H(+) + N-carbamoyl-beta-alaninate in the intracellular. 5,6-Dihydrouracil amidohydrolase (EC 3.5.2.2), encoded by MetaCyc_GHS5_584_MONOMER.

Genes: LD85_0295, LD85_1405, MetaCyc_GHS5_296_MONOMER, LD85_1358, LD85_1652, MetaCyc_GHS5_1336_MONOMER, MetaCyc_GHS5_1641_MONOMER, MetaCyc_GHS5_2335_MONOMER, LD85_2038, MetaCyc_GHS5_2036_MONOMER, LD85_1700, LD85_1701, MetaCyc_GHS5_261_MONOMER, MetaCyc_GHS5_1690_MONOMER, MetaCyc_GHS5_1691_MONOMER, LD85_1725, LD85_1726, MetaCyc_GHS5_1715_MONOMER, MetaCyc_GHS5_1716_MONOMER, LD85_1728, MetaCyc_GHS5_1718_MONOMER, LD85_1729, MetaCyc_GHS5_1719_MONOMER, LD85_1724, MetaCyc_GHS5_1714_MONOMER, LD85_1426, LD85_1596, LD85_1918, LD85_1946, LD85_1947, LD85_2068, LD85_2084, LD85_2131, LD85_2132, LD85_2133, LD85_2134, LD85_2315, LD85_2319, LD85_1734, LD85_2069, LD85_2070, LD85_2129, MetaCyc_GHS5_2132_MONOMER, LD85_2204, LD85_2704, LD85_2192, MetaCyc_GHS5_2199_MONOMER, LD85_2126, MetaCyc_GHS5_2129_MONOMER, LD85_2862, LD85_0038, LD85_0213, LD85_2868, MetaCyc_GHS5_214_MONOMER, MetaCyc_GHS5_1383_MONOMER, MetaCyc_GHS5_2211_MONOMER, MetaCyc_GHS5_2708_MONOMER, LD85_0822, LD85_1779, LD85_1784, LD85_2306, LD85_0378, LD85_0379, LD85_1483, MetaCyc_GHS5_376_MONOMER, MetaCyc_GHS5_377_MONOMER, MetaCyc_GHS5_1465_MONOMER, LD85_1723, MetaCyc_GHS5_1713_MONOMER, MetaCyc_GHS5_2198_MONOMER, LD85_1932, LD85_1697, MetaCyc_GHS5_297_MONOMER, MetaCyc_GHS5_2230_MONOMER, MetaCyc_GHS5_584_MONOMER